Heme synthesis in Corynebacterium ammoniagenes DSM 20306
Subsystem of AGORA 1.03 Corynebacterium ammoniagenes DSM 20306, a genome-scale metabolic model of Corynebacterium ammoniagenes DSM 20306. It holds 10 reactions and 11 genes.

- L-Glutamate 1-semialdehyde <=> 5-Amino-4-oxopentanoate in the cytosol. glutamate-1-semialdehyde aminotransferase (EC 5.4.3.8), encoded by g.2775.peg.2133.
- 2 5-Amino-4-oxopentanoate => 2 Water + proton + Porphobilinogen in the cytosol. Porphobilinogen Synthase (EC 4.2.1.24), encoded by g.2775.peg.2360.
- Water + 4 Porphobilinogen => Hydroxymethylbilane + 4 Ammonium in the cytosol. Hydroxymethylbilane Synthase (EC 2.5.1.61, 4.3.1.8), encoded by g.2775.peg.2429.
- Hydroxymethylbilane => Water + Uroporphyrinogen III in the cytosol. Uroporphyrinogen-Iii Synthase (EC 4.2.1.75), encoded by g.2775.peg.2273 or (g.2775.peg.1162 or g.2775.peg.410).
- 4 proton + Uroporphyrinogen III => 4 carbon dioxide + Coproporphyrinogen III in the cytosol. Uroporphyrinogen Decarboxylase (Uroporphyrinogen Iii) (EC 4.1.1.37), encoded by g.2775.peg.2481.
- Coproporphyrinogen III + 2 proton + O2 => 2 carbon dioxide + 2 Water + Protoporphyrinogen IX in the cytosol. Coproporphyrinogen Oxidase (O2 Required) (EC 1.3.3.3), encoded by g.2775.peg.1612.
- 3 O2 + 2 Protoporphyrinogen IX => 6 Water + 2 Protoporphyrin in the cytosol. protoporphyrin hydrolase, encoded by g.2775.peg.2439.
- Fe2+ + Protoporphyrin => 2 proton + Protoheme in the cytosol. Ferrochelatase, Cytosol, encoded by g.2775.peg.1501.
- Farnesyl diphosphate + Water + Protoheme => Heme O + Diphosphate in the cytosol. Heme O synthase (EC 2.5.1.-), encoded by g.2775.peg.1798.
- UroporphyrinogenI + 4 proton => 4 carbon dioxide + Coproporphyrinogen I in the cytosol. uroporphyrinogen decarboxylase (uroporphyrinogen I), encoded by g.2775.peg.2481.

Genes: g.2775.peg.1612, g.2775.peg.1501, g.2775.peg.2133, g.2775.peg.1798, g.2775.peg.2429, g.2775.peg.2360, g.2775.peg.2439, g.2775.peg.2273, g.2775.peg.1162, g.2775.peg.410, g.2775.peg.2481